AGORA 1.03 Abiotrophia defectiva ATCC 49176: CoA synthesis
Organism: Abiotrophia defectiva ATCC 49176
7 reactions and 6 genes.

1. acyl-carrier protein synthase (ACPS1), EC 2.7.8.7
   apoprotein + CoA → acyl carrier protein + H+ + adenosine 3,5-bismonophosphate(4-)  (cytosol)
   Genes: 592010.4.peg.2614

2. 2 dehydropantoate 2 reductase (DPRr)
   2-Dehydropantoate + H+ + NADPH ⇌ NADP+ + (R)-Pantoate  (cytosol)
   Genes: 592010.4.peg.2788 or 592010.4.peg.3103

3. Pantothenate Kinase (PNTK), EC 2.7.1.33
   ATP + (R)-Pantothenate → D-4-Phosphopantothenate + ADP + H+  (cytosol)
   Genes: 592010.4.peg.1094

4. Phosphopantothenate-Cysteine Ligase (PPNCL3), EC 6.3.2, 6.3.2.5
   D-4-Phosphopantothenate + ATP + L-cysteine → N-((R)-4-Phosphopantothenoyl)-L-cysteine + AMP + H+ + Diphosphate  (cytosol)

5. Phosphopantothenoylcysteine Decarboxylase (PPCDC), EC 4.1.1.36
   N-((R)-4-Phosphopantothenoyl)-L-cysteine + H+ → CO2 + Pantetheine 4-phosphate  (cytosol)

6. Phosphopantetheine Adenylyltransferase (Ec 2.7.7.3) (PTPAT)
   ATP + H+ + Pantetheine 4-phosphate → Dephospho-CoA + Diphosphate  (cytosol)
   Genes: 592010.4.peg.2930

7. Dephospho Coenzyme A Kinase (DPCOAK), EC 2.7.1.24
   ATP + Dephospho-CoA → ADP + CoA + H+  (cytosol)
   Genes: 592010.4.peg.133

Genes: 592010.4.peg.2614, 592010.4.peg.133, 592010.4.peg.2788, 592010.4.peg.3103, 592010.4.peg.1094, 592010.4.peg.2930